gapfilled_cpd00056_c0 (C-CoMP-STC/GEM-mit1002): genome-scale metabolic model of an organism or community that the file does not name
File gapfilled_cpd00056_c0.xml in the GitHub repository C-CoMP-STC/GEM-mit1002.
kbase_compartment_data_c0: {'pH': 7, 'potential': 0, 'compartmentIndex': '0'}
kbase_compartment_data_e0: {'pH': 7, 'potential': 0, 'compartmentIndex': '0'}

The model has 2590 reactions, 1237 metabolites and 841 genes. Metabolites by compartment: cytosol 1175, extracellular 62.
The model file names no subsystems; reactions are grouped by the subsystem or pathway that their identifiers have in BiGG, VMH, KEGG or MetaCyc, so a group may be only a fragment of its pathway.

Subsystems (reactions, genes):
- Exchange and demand reactions: 1299, 0
- Reactions with no subsystem: 316, 235
- Purine metabolism: 79, 54
- Transport: 74, 88
- Pyrimidine metabolism: 71, 32
- Fatty acid biosynthesis: 35, 18
- Arginine and proline metabolism: 29, 31
- Alanine, aspartate and glutamate metabolism: 26, 28
- Glycine, serine and threonine metabolism: 25, 33
- Valine, leucine and isoleucine degradation: 23, 19
- Glycolysis / Gluconeogenesis: 23, 27
- Pentose phosphate pathway: 21, 14
- Phenylalanine, tyrosine and tryptophan biosynthesis: 20, 17
- Cysteine and methionine metabolism: 18, 20
- Histidine metabolism: 18, 14
- Porphyrin and chlorophyll metabolism: 18, 18
- Folate biosynthesis: 17, 18
- Pantothenate and CoA biosynthesis: 15, 12
- Pentose and glucuronate interconversions: 15, 9
- Fatty acid elongation: 15, 11
- Valine, leucine and isoleucine biosynthesis: 15, 10
- Galactose metabolism: 15, 6
- Fructose and mannose metabolism: 14, 5
- Glyoxylate and dicarboxylate metabolism: 14, 15
- Lipopolysaccharide biosynthesis: 13, 13
- Pyruvate metabolism: 13, 16
- Citrate cycle (TCA cycle): 12, 12
- Nicotinate and nicotinamide metabolism: 12, 15
- Fatty Acid Degradation: 12, 17
- Lysine biosynthesis: 12, 10
- Phenylalanine metabolism: 11, 16
- Propanoate metabolism: 11, 14
- Ubiquinone and other terpenoid-quinone biosynthesis: 11, 12
- Amino sugar and nucleotide sugar metabolism: 11, 9
- Terpenoid backbone biosynthesis: 10, 9
- Lysine degradation: 10, 2
- biotin biosynthesis I: 10, 7
- Starch and sucrose metabolism: 9, 7
- Riboflavin metabolism: 9, 6
- One carbon pool by folate: 9, 9
- Butanoate metabolism: 9, 7
- Vitamin B6 metabolism: 8, 8
- Benzoate degradation: 8, 6
- Thiamine metabolism: 8, 4
- Peptidoglycan biosynthesis: 7, 6
- Methane metabolism: 7, 5
- Biotin metabolism: 7, 5
- Glutathione metabolism: 6, 17
- Streptomycin biosynthesis: 6, 7
- Nitrogen metabolism: 6, 5
- molybdenum cofactor biosynthesis: 6, 5
- beta-Alanine metabolism: 5, 4
- Tryptophan metabolism: 5, 3
- Glycerophospholipid metabolism: 5, 3
- Glycerolipid metabolism: 5, 8
- Tyrosine metabolism: 4, 2
- Inositol phosphate metabolism: 3, 1
- Carbon fixation in photosynthetic organisms: 3, 3
- D-Alanine metabolism: 3, 3
- superpathway of chorismate metabolism: 3, 5
- Sulfur metabolism: 3, 7
- Synthesis and degradation of ketone bodies: 3, 4
- Naphthalene degradation: 3, 0
- 2-methylcitrate cycle II: 3, 0
- glycerol-3-phosphate to cytochrome bo oxidase electron transfer: 2, 1
- Taurine and hypotaurine metabolism: 2, 2
- Aminobenzoate degradation: 2, 4
- Carbon fixation pathways in prokaryotes: 2, 3
- Geraniol degradation: 2, 2
- D-Glutamine and D-glutamate metabolism: 2, 2
- adenosylcobalamin biosynthesis II (aerobic): 2, 2
- aerobic respiration I (cytochrome c): 2, 8
- long-chain fatty acid activation: 2, 7
- thiazole biosynthesis II (aerobic bacteria): 2, 2
- bis(guanylyl molybdenum cofactor) biosynthesis: 2, 1
- L-histidine degradation II: 2, 0
- catechol degradation to beta-ketoadipate: 2, 0
- Biosynthesis of siderophore group nonribosomal peptides: 1, 2
- superpathway of (Kdo)2-lipid A biosynthesis: 1, 1
- (aminomethyl)phosphonate degradation: 1, 1
- 2-deoxy-D-glucose 6-phosphate degradation: 1, 2
- sporopollenin precursors biosynthesis: 1, 1
- Cyanoamino acid metabolism: 1, 4
- L-lysine biosynthesis I: 1, 1
- glycerol degradation I: 1, 1
- superpathway of phospholipid biosynthesis I (bacteria): 1, 1
- 1,3-propanediol biosynthesis (engineered): 1, 1
- superoxide radicals degradation: 1, 2
- Aminoacyl-tRNA biosynthesis: 1, 1
- rubber biosynthesis: 1, 1
- glycerol degradation V: 1, 1
- formaldehyde oxidation II (glutathione-dependent): 1, 1
- heterolactic fermentation: 1, 1
- ATP biosynthesis: 1, 9
- superpathway of methylglyoxal degradation: 1, 3
- Biosynthesis of unsaturated fatty acids: 1, 1
- ophiobolin F biosynthesis: 1, 1
- enterobacterial common antigen biosynthesis: 1, 1
- phenylmercury acetate degradation: 1, 1
- L-valine degradation I: 1, 1
- Styrene degradation: 1, 1
- superpathway of histidine, purine, and pyrimidine biosynthesis: 1, 1
- 9-decynoate biosynthesis: 1, 1
- sedoheptulose bisphosphate bypass: 1, 1
- pentose phosphate pathway (oxidative branch) I: 1, 1
- beta-alanine biosynthesis II: 1, 1
- superpathway of fucose and rhamnose degradation: 1, 1
- thiamine diphosphate biosynthesis I (E. coli): 1, 1
- cytidylyl molybdenum cofactor biosynthesis: 1, 1
- prenylated FMNH2 biosynthesis: 1, 1
- biotin biosynthesis II: 1, 1
- thiazole biosynthesis I (facultative anaerobic bacteria): 1, 1
- guanylyl molybdenum cofactor biosynthesis: 1, 1
- pyruvate fermentation to acetate and lactate I: 1, 3
- methylerythritol phosphate pathway I: 1, 1
- lipoate biosynthesis and incorporation III (Bacillus): 1, 1
- glycogen degradation I: 1, 1
- L-lysine degradation VII: 1, 0
- Tropane, piperidine and pyridine alkaloid biosynthesis: 1, 0
- Toluene degradation: 1, 0
- pyrimidine deoxyribonucleosides degradation: 1, 0
- superpathway of L-arginine, putrescine, and 4-aminobutanoate degradation: 1, 0
- alginate degradation: 1, 0
- pyruvate fermentation to propanoate I: 1, 0
- superpathway of pentose and pentitol degradation: 1, 0

Biomass reaction GramNegativeBiomass: 0.031 DNA + 0.563 Protein + 0.21 mRNA + 0.00280458 CoA + 0.00280458 ACP + 0.00280458 NAD + 0.00280458 NADP + 0.00280458 K+ + 0.00280458 Mg + 0.00280458 fe3 + 0.00280458 Ca2+ + 0.00280458 Cl- + 0.00280458 Co2+ + 0.00280458 Cu2+ + 0.00280458 FAD + 0.00280458 Fe2+ + 0.00280458 Mn2+ + 0.00280458 Sulfate + 0.00280458 Zn2+ + 0.00280458 Pyridoxal phosphate + 0.00280458 Riboflavin + 0.00280458 S-Adenosyl-L-methionine + 0.00280458 10-Formyltetrahydrofolate + 0.00280458 Tetrahydrofolate + 0.00280458 5-Methyltetrahydrofolate + 0.00280458 GSH + 0.00280458 Heme + 0.00280458 Siroheme + 0.00280458 Spermidine + 0.00280458 Putrescine + 0.00280458 TPP + 0.00280458 Ubiquinone-8 + 0.00280458 2-Demethylmenaquinone 8 + 0.00280458 Menaquinone 8 + 0.00280458 Calomide + 0.00280458 BIOT + 0.00280458 UDP-N-acetylglucosamine + 0.00280458 FMN + 0.0311018 Stearoylcardiolipin (B. subtilis) + 0.0311018 Phosphatidylglycerol dioctadecanoyl + 0.0311018 phosphatidylethanolamine dioctadecanoyl + 0.0250024 core oligosaccharide lipid A + 0.0250024 Bactoprenyl diphosphate + 0.0250024 Peptidoglycan polymer (n subunits) + 40 ATP + 40 H2O => 0.00280458 apo-ACP + 39.9972 Phosphate + 0.00280458 Dimethylbenzimidazole + 0.00280458 Cobinamide + 0.0250024 Peptidoglycan polymer (n-1 subunits) + 40 ADP + 40 H+ + Biomass